Pyrimidine catabolism in Enterococcus faecium E2134
Subsystem of AGORA2 Enterococcus faecium E2134, a genome-scale metabolic model of Enterococcus faecium E2134, version 2.01. It holds 7 reactions and 6 genes.

1. DCMP Deaminase, EC 3.5.4.12
   dCMP + Water + proton <=> dUMP + Ammonium  (cytosol)
   Genes: OKE_RS09970

2. Deoxycytidine Deaminase, EC 3.5.4.5
   Deoxycytidine + Water + proton => Deoxyuridine + Ammonium  (cytosol)
   Genes: OKE_RS16575

3. NAD dependent dihydoorotic acid dehydrogenase
   (S)-dihydroorotate + Nicotinamide adenine dinucleotide => proton + Nicotinamide adenine dinucleotide - reduced + Orotate  (cytosol)
   Genes: 1138919.3.906_10.peg or 1138919.3.907_11.peg

4. DUTP Diphosphatase, EC 3.6.1.-, 3.6.1.23, 3.6.1.9
   dUTP + Water => dUMP + proton + Diphosphate  (cytosol)
   Genes: OKE_RS17280

5. Cytidine Deaminase, EC 3.5.4.5
   Cytidine + Water + proton => Ammonium + Uridine  (cytosol)
   Genes: OKE_RS16575

6. Pyrimidine-Nucleoside Phosphorylase (Uracil), EC 2.4.2.2, 2.4.2.3
   hydrogenphosphate + Uridine <=> alpha-D-Ribose 1-phosphate + uracil  (cytosol)
   Genes: OKE_RS16585

7. pyrimidine nucleoside phosphorylase cytosine, EC 2.4.2.2
   cytosine + alpha-D-Ribose 1-phosphate <=> Cytidine + hydrogenphosphate  (cytosol)
   Genes: OKE_RS16585

Genes: OKE_RS16575, OKE_RS09970, 1138919.3.906_10.peg, 1138919.3.907_11.peg, OKE_RS17280, OKE_RS16585